No description (dengxiao01/model_contorl): Peptidoglycan biosynthesis
Organism: Streptococcus pneumoniae R6
3 reactions and 3 genes.
The model file names no subsystems; reactions are grouped by the subsystem or pathway that their identifiers have in BiGG, VMH, KEGG or MetaCyc, so a group may be only a fragment of its pathway.

- di-trans,octa-cis-undecaprenyl diphosphate + H2O ⇌ H(+) + di-trans,octa-cis-undecaprenyl phosphate + phosphate in the generic compartment 1. mnxr109723 (EC 3.6.1.27), encoded by uppP;bacA;upk;spr0413.
- L-lysine + ATP + UDP-N-acetyl-alpha-D-muramoyl-L-alanyl-D-glutamate ⇌ UDP-N-acetyl-alpha-D-muramoyl-L-alanyl-gamma-D-glutamyl-L-lysine + H(+) + ADP + phosphate in the generic compartment 1. mnxr146633 (EC 6.3.2.7), encoded by murE;spr1384.
- UDP + H(+) + beta-D-GlcNAc-(1->4)-Mur2Ac(oyl-L-Ala-gamma-D-Glu-L-Lys-D-Ala-D-Ala)-di-trans,octa-cis-undecaprenyl diphosphate ⇌ UDP-N-acetyl-alpha-D-glucosamine + Mur2Ac(oyl-L-Ala-gamma-D-Glu-L-Lys-D-Ala-D-Ala)-di-trans,octa-cis-undecaprenyl diphosphate in the generic compartment 1. mnxr146661 (EC 2.4.1.227), encoded by murG;spr0604.

Genes: uppP;bacA;upk;spr0413, murE;spr1384, murG;spr0604